Cardiolipin Biosynthesis CL(14:0/16:0/22:0/22:0) (SMP0096611, PW097634)

Organism: Drosophila melanogaster
Category: Metabolic

Reactions and transport
1. NADH + Dihydroxyacetone phosphate + Hydrogen Ion => NAD + Glycerol 3-phosphate; catalysed by Glycerol-3-phosphate dehydrogenase [NAD(+)], cytoplasmic (Gpdh)
2. Tetradecanoyl-CoA + Glycerol 3-phosphate => Coenzyme A + LPA(14:0/0:0); catalysed by BcDNA.GH07066 (mino)
3. Palmityl-CoA + LPA(14:0/0:0) => Coenzyme A + PA(14:0/16:0); catalysed by 1-acyl-sn-glycerol-3-phosphate acyltransferase (Agpat1)
4. Transport: PA(14:0/16:0) [Mitochondrial Outer Membrane] => PA(14:0/16:0) [Mitochondrial Inner Membrane]
5. Cytidine triphosphate + PA(14:0/16:0) => CDP-DG(14:0/16:0) + Pyrophosphate; catalysed by Phosphatidate cytidylyltransferase (CdsA-RA); EC 2.7.7.41
6. CDP-DG(14:0/16:0) + Glycerol 3-phosphate => PGP(14:0/16:0) + Cytidine monophosphate; catalysed by CDP-diacylglycerol--glycerol-3-phosphate 3-phosphatidyltransferase (PL D); EC 2.7.8.5
7. PGP(14:0/16:0) + Water => PG(14:0/16:0) + Phosphate; catalysed by Phosphatidylglycerophosphatase and protein-tyrosine phosphatase 1 (PTPMT1)
8. PG(14:0/16:0) + CDP-DG(22:0/22:0) => Cytidine monophosphate + CL(14:0/16:0/22:0/22:0); catalysed by Probable cardiolipin synthase (CMP-forming) (CLS)

Linked pathways
Glycolysis via Dihydroxyacetone phosphate

Proteins
Phosphatidate cytidylyltransferase (CdsA-RA, B6IDT4); BcDNA.GH07066 (mino, Q9Y137); 1-acyl-sn-glycerol-3-phosphate acyltransferase (Agpat1, Q9VYJ4); Glycerol-3-phosphate dehydrogenase [NAD(+)], cytoplasmic (Gpdh, Q9VML0); CDP-diacylglycerol--glycerol-3-phosphate 3-phosphatidyltransferase (PL D, Q9VE36); Phosphatidylglycerophosphatase and protein-tyrosine phosphatase 1 (PTPMT1, Q9VCI6); Probable cardiolipin synthase (CMP-forming) (CLS, Q9VBN4)

Metabolites
CDP-DG(14:0/16:0); CDP-DG(22:0/22:0); CL(14:0/16:0/22:0/22:0); Coenzyme A; Cytidine monophosphate; Cytidine triphosphate; Dihydroxyacetone phosphate; Glycerol 3-phosphate; Hydrogen Ion; LPA(14:0/0:0); NAD; NADH; PA(14:0/16:0); PG(14:0/16:0); PGP(14:0/16:0); Palmityl-CoA; Phosphate; Pyrophosphate; Tetradecanoyl-CoA; Water

Description
Cardiolipin (CL) is an important component of the inner mitochondrial membrane where it constitutes about 20% of the total lipid composition. It is essential for the optimal function of numerous enzymes that are involved in mitochondrial energy metabolism (Wikipedia). Cardiolipin biosynthesis occurs mainly in the mitochondria, but there also exists an alternative synthesis route for CDP-diacylglycerol that takes place in the endoplasmic reticulum. This second route may supplement this pathway. All membrane-localized enzymes are coloured dark green in the image. First, dihydroxyacetone phosphate (or glycerone phosphate) from glycolysis is used by the cytosolic enzyme glycerol-3-phosphate dehydrogenase [NAD(+)] to synthesize sn-glycerol 3-phosphate. Second, the mitochondrial outer membrane enzyme glycerol-3-phosphate acyltransferase esterifies an acyl-group to the sn-1 position of sn-glycerol 3-phosphate to form 1-acyl-sn-glycerol 3-phosphate (lysophosphatidic acid or LPA). Third, the enzyme 1-acyl-sn-glycerol-3-phosphate acyltransferase converts LPA into phosphatidic acid (PA or 1,2-diacyl-sn-glycerol 3-phosphate) by esterifying an acyl-group to the sn-2 position of the glycerol backbone. PA is then transferred to the inner mitochondrial membrane to continue cardiolipin synthesis. Fourth, magnesium-dependent phosphatidate cytidylyltransferase catalyzes the conversion of PA into CDP-diacylglycerol. Fifth, CDP-diacylglycerol--glycerol-3-phosphate 3-phosphatidyltransferase synthesizes phosphatidylglycerophosphate (PGP). Sixth, phosphatidylglycerophosphatase and protein-tyrosine phosphatase dephosphorylates PGP to form phosphatidylglycerol (PG). Last, cardiolipin synthase catalyzes the synthesis of cardiolipin by transferring a phosphatidyl group from a second CDP-diacylglycerol to PG. It requires a divalent metal cation cofactor.

References
PMID 21676256, PMID 22409430